Pyruvate metabolism in Inquilinus limosus DSM 16000
Subsystem of 1122125.13 (emmamglass/ProbioticsAndWomensHealth), a genome-scale metabolic model of Inquilinus limosus DSM 16000. It holds 18 reactions and 52 genes.
The model file names no subsystems; reactions are grouped by the subsystem or pathway that their identifiers have in BiGG, VMH, KEGG or MetaCyc, so a group may be only a fragment of its pathway.
Gene identifiers with a prefix, such as bif:N288_01400, appear to be sequence matches in KEGG and can belong to other species.

1. (R)-S-Lactoylglutathione methylglyoxal-lyase (isomerizing), EC 4.4.1.5
   (R)-S-Lactoylglutathione ⇌ 2-Oxopropanal + GSH  (cytosol)
   Genes: bif:N288_01400 or bme:BMEII0415 or sti:Sthe_1668 or oho:Oweho_0119 or aac:Aaci_1428 or boi:BLM15_12355 or nhl:Nhal_1515 or ppi:YSA_06744 or run:DR864_03415 or meto:CIT02_00060 or chel:AL346_09825 or acp:A2cp1_0037 or err:DVR09_14035 or salf:SMD44_01318 or sti:Sthe_2898 or noa:BKM31_38725 or hdi:HDIA_1511 or mtea:DK419_17790 or xfu:XFF4834R_chr33400 or kfl:Kfla_2674 or pmq:PM3016_4281 or kse:Ksed_20380 or bme:BMEI0164

2. Glyoxalase Ii, EC 3.1.2.6
   H2O + (R)-S-Lactoylglutathione ⇌ GSH + H+ + D-Lactate  (cytosol)
   Genes: myl:C3E77_14770 or abs:AZOBR_p1130156 or haxi:HAALTHF_35130n or sli:Slin_6932 or rca:Rcas_1819

3. (R)-Lactate:ferricytochrome-c 2-oxidoreductase, EC 1.1.2.4
   D-Lactate + 2 Cytochrome c3+ ⇌ Pyruvate + 2 H+ + 2 Cytochrome c2+  (cytosol)
   Genes: rru:Rru_A0442 or rle:RL0959 or azm:DM194_02715

4. Malate Dehydrogenase (Oxaloacetate Decarboxylating) (Nadp+), EC 1.1.1.40
   L-Malate + NADP ⇌ NADPH + CO2 + Pyruvate  (cytosol)
   Genes: rce:RC1_3260 or rce:RC1_0405

5. D-Lactate Dehydrogenase, EC 1.1.1.28
   NAD + D-Lactate ⇌ NADH + Pyruvate + H+  (cytosol)
   Genes: splm:BXU08_04835

6. Pyruvate:Ubiquinone Oxidoreductase, EC 1.2.5.1
   Ferricytochrome b1 + H2O + Pyruvate ⇌ Ferrocytochrome b1 + CO2 + Acetate + 2 H+  (cytosol)
   Genes: brk:CWS35_00395 or esj:SJ05684_b59970

7. ATP:acetate adenylyltransferase, EC 6.2.1.1
   Acetate + ATP → Acetyl adenylate + PPi  (cytosol)
   Genes: pcon:B0A89_14370 or ncb:C0V82_15350 or hyb:Q5W_03760

8. Acetyl Adenylate:Coa Acetyltransferase, EC 6.2.1.1
   CoA + Acetyl adenylate ⇌ AMP + Acetyl-CoA + H+  (cytosol)
   Genes: pcon:B0A89_14370 or ncb:C0V82_15350 or hyb:Q5W_03760

9. Malate Synthase, EC 2.3.3.9, 4.1.3.2
   H2O + Acetyl-CoA + Glyoxalate → CoA + H+ + L-Malate  (cytosol)
   Genes: azt:TSH58p_07790

10. 'malic' enzyme, EC 1.1.1.38, 1.1.1.39
   NAD + L-Malate ⇌ NADH + CO2 + Pyruvate  (cytosol)
   Genes: cyi:CBM981_0512

11. Ppdk, EC 2.7.9.1
   ATP + Phosphate + Pyruvate → PPi + AMP + Phosphoenolpyruvate + 2 H+  (cytosol)
   Genes: nao:Y958_21615

12. Phosphoenolpyruvate Carboxylase, EC 4.1.1.31
   H2O + CO2 + Phosphoenolpyruvate ⇌ Phosphate + Oxaloacetate + H+  (cytosol)
   Genes: nao:Y958_16910

13. (S)-Malate:(acceptor) oxidoreductase, EC 1.1.5.4
   FAD + L-Malate ⇌ Oxaloacetate + FADH2  (cytosol)
   Genes: acad:UA74_05540

14. NTP:pyruvate O2-phosphotransferase, EC 2.7.1.40
   NTP + Pyruvate ⇌ NDP + Phosphoenolpyruvate + H+  (cytosol)
   Genes: abf:AMK58_05790

15. L-Lactate Dehydrogenase (Ferricytochrome), EC 1.1.2.3
   L-Lactate + 2 Cytochrome c3+ ⇌ Pyruvate + 2 H+ + 2 Cytochrome c2+  (cytosol)
   Genes: star:G3545_09990 or spiu:SPICUR_03650

16. ATP:pyruvate, water phosphotransferase, EC 2.7.9.2
   H2O + ATP + Pyruvate → Phosphate + AMP + Phosphoenolpyruvate + 3 H+  (cytosol)
   Genes: bbt:BBta_6481

17. D-Lactaldehyde Dehydrogenase, EC 1.1.1.21, 1.1.1.78, 1.1.1.79
   D-Lactaldehyde + NAD ⇌ NADH + H+ + 2-Oxopropanal  (cytosol)
   Genes: mtea:DK419_14980 or nao:Y958_01795 or pstg:E8M01_22545

18. Acylphosphatase, EC 3.6.1.7
   H2O + Acetylphosphate → Phosphate + Acetate + H+  (cytosol)
   Genes: tmo:TMO_2596